EMBL GEMs Bacillus persicus B48 IBRC M 10115 DSM 25386 CECT 8001: Fatty acid activation
Organism: Bacillus persicus B48 IBRC M 10115 DSM 25386 CECT 8001
3 reactions and 5 genes.
The model file names no subsystems; reactions are grouped by the subsystem or pathway that their identifiers have in BiGG, VMH, KEGG or MetaCyc, so a group may be only a fragment of its pathway.

reaction | equation | compartment | EC | gene rule | PMID
Fatty acid  CoA ligase  hexadecanoate | ATP + CoA + Hexadecanoate (n-C16:0) => AMP + Palmitoyl-CoA (n-C16:0CoA) + Diphosphate | cytosol | 6.2.1.3 | WP_090740737.1 or WP_090741481.1 or WP_090746537.1 or WP_090747419.1 or WP_090747425.1 | -
Fatty acid  CoA ligase  hexadecenoate | ATP + CoA + Hexadecenoate (n-C16:1) => AMP + Hexadecenoyl-CoA (n-C16:1CoA) + Diphosphate | cytosol | - | WP_090741481.1 or WP_090746537.1 or WP_090747419.1 | -
Fatty acid  CoA ligase  octadecenoate | ATP + CoA + Octadecenoate (n-C18:1) => AMP + Octadecenoyl-CoA (n-C18:1CoA) + Diphosphate | cytosol | - | WP_090741481.1 or WP_090746537.1 or WP_090747419.1 | -

Genes: WP_090740737.1, WP_090741481.1, WP_090746537.1, WP_090747419.1, WP_090747425.1